One subsystem of 699036.5.PATRIC.KEGGprot.bhi (csbl/cdifficile_diet_interactions), a genome-scale metabolic model of an organism or community that the file does not name: 27 reactions and 41 genes.
The model file names no subsystems; reactions are grouped by the subsystem or pathway that their identifiers have in BiGG, VMH, KEGG or MetaCyc, so a group may be only a fragment of its pathway.
Gene identifiers with a prefix, such as bsym:CIT39_05030, appear to be sequence matches in KEGG and can belong to other species.

1. Serine Acetyltransferase, EC 2.3.1.30
   Acetyl-CoA + L-Serine <-> CoA + O-Acetyl-L-serine  (cytosol)
   Genes: bsym:CIT39_05030 or cdf:CD630_15950

2. Cysteine Synthase, EC 2.5.1.47, 2.5.1.65
   H2S + O-Acetyl-L-serine -> Acetate + L-Cysteine  (cytosol)
   Genes: cdf:CD630_15940 or pfla:Pflav_073950 or cdf:CD630_16650

3. L-Cysteine Hydrogen-Sulfide-Lyase (Deaminating; Pyruvate-Forming), EC 4.1.99.1, 4.4.1.1, 4.4.1.28
   H2O + L-Cysteine -> NH3 + Pyruvate + H+ + H2S  (cytosol)
   Genes: cdf:CD630_34410 or cdc:CD196_1806 or fpe:Ferpe_0257 or cdf:CD630_24840 or fmo:C4N19_07470 or cdf:CD630_27330 or cdf:CD630_26960 or mvu:Metvu_0638

4. L-Cystine L-Cysteine-Lyase (Deaminating), EC 4.4.1.1, 4.4.1.8
   L-Cystine + H2O <-> Thiocysteine + NH3 + Pyruvate  (cytosol)
   Genes: cdf:CD630_34410 or cdc:CD196_1806 or fpe:Ferpe_0257 or cdf:CD630_24840 or fmo:C4N19_07470 or cdf:CD630_27330 or cdf:CD630_26960

5. 3-Mercaptopyruvate:cyanide sulfurtransferase, EC 2.8.1.2
   Sulfite + Mercaptopyruvate <-> Pyruvate + H2S2O3  (cytosol)
   Genes: cdf:CD630_15350

6. O-Acetyl-L-Homoserine:Hydrogen Sulfide S-(3-Amino-3-Carboxypropyl)Transferase, EC 2.5.1.49, 4.2.99.10
   O-Acetyl-L-homoserine + H2S -> Acetate + Homocysteine  (cytosol)
   Genes: cdf:CD630_18250

7. 5-Methyltetrahydrofolate:L-homocysteine S-methyltransferase, EC 2.1.1.13
   Homocysteine + 5-Methyltetrahydrofolate <-> L-Methionine + Tetrahydrofolate  (cytosol)
   Genes: eel:EUBELI_01383 or cdf:CD630_35960

8. Methionine Adenosyltransferase, EC 2.5.1.6
   H2O + ATP + L-Methionine -> Phosphate + PPi + S-Adenosyl-L-methionine + H+  (cytosol)
   Genes: cdf:CD630_01300

9. Adenosylmethionine Decarboxylase, EC 4.1.1.50
   S-Adenosyl-L-methionine + H+ -> S-Adenosylmethioninamine + CO2  (cytosol)
   Genes: cdf:CD630_08890

10. Putrescine Aminopropyltransferase, EC 2.5.1.16
   Putrescine + S-Adenosylmethioninamine <-> Spermidine + H+ + 5-Methylthioadenosine  (cytosol)
   Genes: cdf:CD630_08900

11. 5'-methylthioadenosine nucleosidase, EC 3.2.2.16, 3.2.2.9
   H2O + 5-Methylthioadenosine <-> 5-Methylthio-D-ribose + Adenine  (cytosol)
   Genes: rob:CK5_10360 or cdf:CD630_26110

12. S-Adenosyl-L-homocysteine homocysteinylribohydrolase, EC 3.2.2.9
   H2O + S-Adenosyl-homocysteine <-> S-Ribosylhomocysteine + Adenine  (cytosol)
   Genes: rob:CK5_10360 or cdf:CD630_26110

13. S-Methyl-5'-Thioadenosine:Phosphate S-Methyl-5-Thio-Alpha-D-Ribosyl-Transferase, EC 2.4.2.28
   methylthioribose-1-phosphate + Adenine -> Phosphate + 5-Methylthioadenosine  (cytosol)
   Genes: thef:E1B22_09150

14. S-Adenosylmethioninamine:Spermidine 3-Aminopropyltransferase, EC 2.5.1.16, 2.5.1.22
   Spermine + H+ + 5-Methylthioadenosine <-> Spermidine + S-Adenosylmethioninamine  (cytosol)
   Genes: cdf:CD630_08900

15. S-(5-deoxy-D-ribos-5-yl)-L-homocysteine homocysteine-lyase[(4S)-4,5-dihydroxypentan-2,3-dione-forming], EC 4.4.1.21
   S-Ribosylhomocysteine -> N-(3-Oxododecanoyl)homoserine lactone + Homocysteine  (cytosol)
   Genes: cdf:CD630_35980

16. ADENOSYLHOMOCYSTEINASE-RXN, EC 3.3.1.1
   H2O + S-Adenosyl-homocysteine <-> Homocysteine + Adenosine  (cytosol)
   Genes: prg:RB151_009590

17. DNA (cytosine-5-)-methyltransferase, EC 2.1.1.37
   DNA cytosine + S-Adenosyl-L-methionine <-> DNA 5-methylcytosine + S-Adenosyl-homocysteine + H+  (cytosol)
   Genes: rto:RTO_14860 or este:HNV03_03790 or kan:IMCC3317_00230 or aarg:Aargi30884_20100 or dsw:QR90_05065

18. 2-keto-4-methylthiobutyrate transamination, EC 2.6.1.5, 2.6.1.57
   4-methylthio 2-oxobutyrate + L-Glutamate <-> 2-Oxoglutarate + L-Methionine  (cytosol)
   Genes: cdf:CD630_23820 or mdv:C5Q96_00430

19. L-Cysteate:2-oxoglutarate aminotransferase, EC 2.6.1.1
   L-Cysteate + 2-Oxoglutarate <-> 3-Sulfopyruvate + L-Glutamate  (cytosol)
   Genes: cdf:CD630_01070 or pdc:CDIF630_03092 or cdf:CD630_13390

20. 3-Sulfino-L-Alanine:2-Oxoglutarate Aminotransferase, EC 2.6.1.1
   3-Sulfinoalanine + 2-Oxoglutarate <-> 3-Sulfinopyruvate + L-Glutamate  (cytosol)
   Genes: cdf:CD630_01070 or pdc:CDIF630_03092 or cdf:CD630_13390

21. L-Methionine methanethiol-lyase (deaminating), EC 4.4.1.11
   H2O + L-Methionine -> MTTL + NH3 + 2-Oxobutyrate  (cytosol)
   Genes: cbi:CLJ_B0032 or cdf:CD630_35770

22. Beta-cystathionase, EC 4.4.1.8
   (2R)-2-azaniumyl-4-{[(2R)-2-azaniumyl-2-carboxylatoethyl]sulfanyl}butanoate + H2O -> Homocysteine + NH3 + Pyruvate  (cytosol)
   Genes: cdf:CD630_34410 or cdc:CD196_1806 or fpe:Ferpe_0257 or cdf:CD630_24840 or fmo:C4N19_07470 or cdf:CD630_27330 or cdf:CD630_26960

23. 3-Sulfino-L-alanine 4-carboxy-lyase, EC 4.1.1.12
   3-Sulfinoalanine + H+ <-> Sulfur dioxide + L-Alanine  (cytosol)
   Genes: dor:Desor_4048

24. L-Serine hydro-lyase (deaminating), EC 4.3.1.17
   L-Serine <-> Dehydroalanine + H2O  (cytosol)
   Genes: cdf:CD630_32220

25. Homoserine O-Succinyltransferase, EC 2.3.1.46
   Succinyl-CoA + L-Homoserine -> O-Succinyl-L-homoserine + CoA  (cytosol)
   Genes: cdf:CD630_18260

26. Acetyl-CoA:L-homoserine O-acetyltransferase, EC 2.3.1.31
   Acetyl-CoA + L-Homoserine -> CoA + O-Acetyl-L-homoserine  (cytosol)
   Genes: cdf:CD630_18260

27. 3-Mercaptolactate:NAD+ oxidoreductase, EC 1.1.1.27
   3-Mercaptolactate + NAD <-> Mercaptopyruvate + NADH + H+  (cytosol)
   Genes: cdf:CD630_21640

Subsystem: Cysteine and methionine metabolism